Cardiolipin Biosynthesis CL(a-13:0/18:2(9Z,11Z)/i-24:0/i-24:0)[rac] (SMP0353489)

Organism: Homo sapiens
Category: Metabolite Pathway / Metabolic

Summary
Cardiolipin (CL) is an important component of the inner mitochondrial membrane where it constitutes about 20% of the total lipid composition. It is essential for the optimal function of numerous enzymes that are involved in mitochondrial energy metabolism (Wikipedia). Cardiolipin biosynthesis occurs mainly in the mitochondria, but there also exists an alternative synthesis route for CDP-diacylglycerol that takes place in the endoplasmic reticulum. This second route may supplement this pathway. All membrane-localized enzymes are coloured dark green in the image. First, dihydroxyacetone phosphate (or glycerone phosphate) from glycolysis is used by the cytosolic enzyme glycerol-3-phosphate dehydrogenase [NAD(+)] to synthesize sn-glycerol 3-phosphate. Second, the mitochondrial outer membrane enzyme glycerol-3-phosphate acyltransferase esterifies an acyl-group to the sn-1 position of sn-glycerol 3-phosphate to form 1-acyl-sn-glycerol 3-phosphate (lysophosphatidic acid or LPA). Third, the enzyme 1-acyl-sn-glycerol-3-phosphate acyltransferase converts LPA into phosphatidic acid (PA or 1,2-diacyl-sn-glycerol 3-phosphate) by esterifying an acyl-group to the sn-2 position of the glycerol backbone. PA is then transferred to the inner mitochondrial membrane to continue cardiolipin synthesis. Fourth, magnesium-dependent phosphatidate cytidylyltransferase catalyzes the conversion of PA into CDP-diacylglycerol. Fifth, CDP-diacylglycerol--glycerol-3-phosphate 3-phosphatidyltransferase synthesizes phosphatidylglycerophosphate (PGP). Sixth, phosphatidylglycerophosphatase and protein-tyrosine phosphatase dephosphorylates PGP to form phosphatidylglycerol (PG). Last, cardiolipin synthase catalyzes the synthesis of cardiolipin by transferring a phosphatidyl group from a second CDP-diacylglycerol to PG. It requires a divalent metal cation cofactor.

Reactions among these elements
1. Dihydroxyacetone phosphate + NADH => Glycerol 3-phosphate + NAD; enzyme: Glycerol-3-phosphate dehydrogenase [NAD(+)], cytoplasmic (GPD1)
2. Anteisotridecanoyl-CoA + Glycerol 3-phosphate => Coenzyme A + LysoPA(a-13:0/0:0); enzyme: Glycerol-3-phosphate acyltransferase (GPAM)
3. LysoPA(a-13:0/0:0) + (9Z,11Z)-Octadecadienoyl-CoA => PA(a-13:0/18:2(9Z,11Z)) + Coenzyme A; enzyme: 1-Acyl-sn-glycerol-3-phosphate acyltransferase epsilon (AGPAT5)
4. Cytidine triphosphate + PA(a-13:0/18:2(9Z,11Z)) => Pyrophosphate + CDP-DG(a-13:0/18:2(9Z,11Z)); enzyme: Phosphatidate cytidylyltransferase 2 (CDS2)
5. CDP-DG(a-13:0/18:2(9Z,11Z)) + Glycerol 3-phosphate => PGP(a-13:0/18:2(9Z,11Z)) + Cytidine monophosphate; enzyme: CDP-diacylglycerol--glycerol-3-phosphate 3-phosphatidyltransferase, mitochondrial (PGS1)

Proteins
Glycerol-3-phosphate dehydrogenase [NAD(+)], cytoplasmic (GPD1, P21695); 1-Acyl-sn-glycerol-3-phosphate acyltransferase epsilon (AGPAT5, Q9NUQ2); Phosphatidate cytidylyltransferase 2 (CDS2, O95674); CDP-diacylglycerol--glycerol-3-phosphate 3-phosphatidyltransferase, mitochondrial (PGS1, Q32NB8); Phosphatidylglycerophosphatase and protein-tyrosine phosphatase 1 (PTPMT1, Q8WUK0); Cardiolipin synthase (CRLS1, Q9UJA2); Glycerol-3-phosphate acyltransferase

Genes in the diagram
GPAM

Metabolites
(9Z,11Z)-Octadecadienoyl-CoA; Anteisotridecanoyl-CoA; CDP-DG(a-13:0/18:2(9Z,11Z)); CDP-DG(i-24:0/i-24:0); Coenzyme A; Cytidine monophosphate; Cytidine triphosphate; Dihydroxyacetone phosphate; Glycerol 3-phosphate; Hydrogen Ion; LysoPA(a-13:0/0:0); NAD; NADH; PA(a-13:0/18:2(9Z,11Z)); PG(16:0/16:0); PGP(a-13:0/18:2(9Z,11Z)); Phosphate; Pyrophosphate; Water

References
PMID 16678169, PMID 21173190, PMID 22409430, PMID 18238778, PMID 16460752, PMID 24549054, PMID 7772607, PMID 14702039, PMID 17974005